A KEGG organism pathway
Organism: Leptotrichia shahii (Prokaryotes > Bacteria > Fusobacteriota > Leptotrichia) (part 5 of 5)
Genes are placed on KEGG's reference pathway by orthology. The organism may not use every step.

[Further reactions]
- Indole <=> L-Tryptophan. L-Serine + Indole <=> L-Tryptophan + H2O (R00674, EC 4.2.1.20). Catalysed by tryptophan synthase alpha chain: trpA; tryptophan synthase beta chain: trpB.
- Pyridoxamine phosphate <=> Pyridoxamine. ATP + Pyridoxamine <=> ADP + Pyridoxamine phosphate (R02493, EC 2.7.1.35). Catalysed by pyridoxine kinase: JCM16776_0471.
- O-Phospho-L-serine <=> L-Cysteine. O-Phospho-L-serine + Hydrogen sulfide <=> L-Cysteine + Orthophosphate (R07274, EC 2.5.1.47). Catalysed by cysteine synthase: JCM16776_1925.
- Thymine <=> Thymidine. Thymidine + Orthophosphate <=> Thymine + 2-Deoxy-D-ribose 1-phosphate (R01570, EC 2.4.2.2). Catalysed by pyrimidine-nucleoside phosphorylase: JCM16776_1388.
- Thymidine <=> dTMP. ATP + Thymidine <=> ADP + dTMP (R01567, EC 2.7.1.21). Catalysed by thymidine kinase: JCM16776_1098.
- Thymidine <=> dTMP. dTMP + H2O <=> Thymidine + Orthophosphate (R01569, EC 3.1.3.5). Catalysed by 5'-nucleotidase / UDP-sugar diphosphatase: JCM16776_0183.
- Biotin <=> Biotinyl-5'-AMP. ATP + Biotin <=> Diphosphate + Biotinyl-5'-AMP (R01074, EC 6.3.4.15). Catalysed by BirA family transcriptional regulator, biotin operon repressor / biotin---[acetyl-CoA-carboxylase] ligase: JCM16776_1883, JCM16776_1892.
- Biotinyl-5'-AMP <=> Holo-[carboxylase]. Biotinyl-5'-AMP + Apo-[carboxylase] <=> AMP + Holo-[carboxylase] (R05145, EC 6.3.4.15). Catalysed by BirA family transcriptional regulator, biotin operon repressor / biotin---[acetyl-CoA-carboxylase] ligase: JCM16776_1883, JCM16776_1892.
- Starch <=> Dextrin. Starch <=> Dextrin + Maltose (R02112, EC 3.2.1.1, 3.2.1.133). Catalysed by alpha-amylase: JCM16776_1413; cyclomaltodextrinase / maltogenic alpha-amylase / neopullulanase: JCM16776_0109, JCM16776_1099.
- Cyclomaltodextrin <=> Maltodextrin. Cyclomaltodextrin + H2O <=> Maltodextrin (R03122, EC 3.2.1.54). Catalysed by cyclomaltodextrinase / maltogenic alpha-amylase / neopullulanase: JCM16776_0109, JCM16776_1099.
- Maltodextrin <=> Maltose. Maltodextrin + H2O <=> Maltose (R11262, EC 3.2.1.1, 3.2.1.133). Catalysed by alpha-amylase: JCM16776_1413; cyclomaltodextrinase / maltogenic alpha-amylase / neopullulanase: JCM16776_0109, JCM16776_1099.
- Maltose <=> D-Glucose. Amylose + n D-Glucose <=> n Maltose (R05196, EC 2.4.1.25). Catalysed by 4-alpha-glucanotransferase: JCM16776_1313.
- Tetrahydrobiopterin <=> 7,8-Dihydrobiopterin. Tetrahydrobiopterin + NADP+ <=> 7,8-Dihydrobiopterin + NADPH + H+ (R11765, EC 1.5.1.3). Catalysed by dihydrofolate reductase: JCM16776_0651.
- Reduced FMN <=> FMN. Reduced FMN + NADP+ <=> FMN + NADPH + H+ (R05706, EC 1.5.1.39). Catalysed by FMN reductase [NAD(P)H]: JCM16776_0544.
- Propanoate <=> Propanoyl phosphate. ATP + Propanoate <=> ADP + Propanoyl phosphate (R01353, EC 2.7.2.1). Catalysed by acetate kinase: JCM16776_1844.
- D-Tagatose 6-phosphate <=> D-Tagatose 1,6-bisphosphate. D-Tagatose 6-phosphate + ATP <=> D-Tagatose 1,6-bisphosphate + ADP (R03236, EC 2.7.1.11, 2.7.1.144). Catalysed by 6-phosphofructokinase 1: JCM16776_1251; tagatose 6-phosphate kinase: lacC (JCM16776_0560).
- D-Tagatose 1,6-bisphosphate <=> D-Glyceraldehyde 3-phosphate. D-Tagatose 1,6-bisphosphate <=> Glycerone phosphate + D-Glyceraldehyde 3-phosphate (R01069, EC 4.1.2.40). Catalysed by tagatose 1,6-diphosphate aldolase: lacD (JCM16776_0561).
- D-Tagatose 6-phosphate <=> D-Tagatose 1,6-bisphosphate. CTP + D-Tagatose 6-phosphate <=> CDP + D-Tagatose 1,6-bisphosphate (R03237, EC 2.7.1.11). Catalysed by 6-phosphofructokinase 1: JCM16776_1251.
- D-Tagatose 6-phosphate <=> D-Tagatose 1,6-bisphosphate. UTP + D-Tagatose 6-phosphate <=> UDP + D-Tagatose 1,6-bisphosphate (R03238, EC 2.7.1.11). Catalysed by 6-phosphofructokinase 1: JCM16776_1251.
- D-Tagatose 6-phosphate <=> D-Tagatose 1,6-bisphosphate. ITP + D-Tagatose 6-phosphate <=> IDP + D-Tagatose 1,6-bisphosphate (R03239, EC 2.7.1.11). Catalysed by 6-phosphofructokinase 1: JCM16776_1251.
- Glycerone <=> Glycerone phosphate. Phosphoenolpyruvate + Glycerone <=> Pyruvate + Glycerone phosphate (R01012, EC 2.7.1.121). Catalysed by phosphoenolpyruvate---glycerone phosphotransferase subunit DhaM: JCM16776_1383.
- Glycerone <=> Glycerol. Glycerol + NAD+ <=> Glycerone + NADH + H+ (R01034, EC 1.1.1.6). Catalysed by glycerol dehydrogenase: JCM16776_0677.
- Carboxyspermidine <=> Spermidine. Carboxyspermidine <=> Spermidine + CO2 (R09081, EC 4.1.1.96). Catalysed by carboxynorspermidine decarboxylase: nspC.
- Agmatine <=> N1-[(S)-3-amino-3-carboxypropyl]agmatine. N1-[(S)-3-amino-3-carboxypropyl]agmatine + NADP+ + H2O <=> Agmatine + L-Aspartate 4-semialdehyde + NADPH + H+ (R13291, EC 1.5.1.55). Catalysed by carboxyaminopropylagmatine dehydrogenase: JCM16776_1183.
- N1-[(S)-3-amino-3-carboxypropyl]agmatine <=> N1-(3-Aminopropyl)agmatine. N1-[(S)-3-amino-3-carboxypropyl]agmatine <=> N1-(3-Aminopropyl)agmatine + CO2 (R13284, EC 4.1.1.127). Catalysed by carboxyaminopropylagmatine decarboxylase: JCM16776_1391.
- 3,4-Dihydroxymandelaldehyde <=> 3,4-Dihydroxyphenylethyleneglycol. 3,4-Dihydroxyphenylethyleneglycol + NAD+ <=> 3,4-Dihydroxymandelaldehyde + NADH + H+ (R04880, EC 1.1.1.1). Catalysed by acetaldehyde dehydrogenase / alcohol dehydrogenase: JCM16776_1554; alcohol dehydrogenase, propanol-preferring: JCM16776_0580.
- 3'-Phosphoadenylyl sulfate <=> Adenylyl sulfate. 3'-Phosphoadenylyl sulfate + H2O <=> Adenylyl sulfate + Orthophosphate (R00508, EC 3.1.3.7). Catalysed by bifunctional oligoribonuclease and PAP phosphatase NrnA: JCM16776_1629.
- Lactose <=> Lactose 6'-phosphate. Protein N(pi)-phospho-L-histidine + Lactose <=> Protein histidine + Lactose 6'-phosphate (R04393, EC 2.7.1.207). Catalysed by lactose PTS system EIIA component: lacF (JCM16776_0562); lactose PTS system EIICB component: lacE (JCM16776_0563).
- Lactose 6'-phosphate <=> D-Galactose 6-phosphate. Lactose 6'-phosphate + H2O <=> beta-D-Glucose + D-Galactose 6-phosphate (R03256, EC 3.2.1.85). Catalysed by 6-phospho-beta-galactosidase: lacG (JCM16776_0564).
- D-Galactose 6-phosphate <=> D-Tagatose 6-phosphate (R03240, EC 5.3.1.26). Catalysed by galactose-6-phosphate isomerase: lacA (JCM16776_0558), lacB (JCM16776_0559).
- Raffinose <=> Melibiose. Raffinose + H2O <=> Melibiose + D-Fructose (R02410, EC 3.2.1.26). Catalysed by beta-fructofuranosidase: JCM16776_1150.
- Stachyose <=> D-Gal alpha 1->6D-Gal alpha 1->6D-Glucose. Stachyose + H2O <=> D-Gal alpha 1->6D-Gal alpha 1->6D-Glucose + D-Fructose (R03635, EC 3.2.1.26). Catalysed by beta-fructofuranosidase: JCM16776_1150.
- sn-Glycerol 3-phosphate <=> Glycerone phosphate. sn-Glycerol 3-phosphate + NAD+ <=> Glycerone phosphate + NADH + H+ (R00842, EC 1.1.1.94). Catalysed by glycerol-3-phosphate dehydrogenase (NAD(P)+): JCM16776_0899.
- sn-Glycerol 3-phosphate <=> Glycerone phosphate. sn-Glycerol 3-phosphate + NADP+ <=> Glycerone phosphate + NADPH + H+ (R00844, EC 1.1.1.94). Catalysed by glycerol-3-phosphate dehydrogenase (NAD(P)+): JCM16776_0899.
- sn-Glycerol 3-phosphate <=> 1-Acyl-sn-glycerol 3-phosphate. Acyl phosphate + sn-Glycerol 3-phosphate <=> 1-Acyl-sn-glycerol 3-phosphate + Orthophosphate (R12241, EC 2.3.1.275). Catalysed by acyl phosphate:glycerol-3-phosphate acyltransferase: JCM16776_0898.
- 1,2-Diacyl-sn-glycerol <=> Phosphatidate. ATP + 1,2-Diacyl-sn-glycerol <=> ADP + Phosphatidate (R02240, EC 2.7.1.107). Catalysed by diacylglycerol kinase (ATP): JCM16776_1490.
- 1,2-Diacyl-sn-glycerol <=> 1,2-Diacyl-3-alpha-D-glucosyl-sn-glycerol. UDP-glucose + 1,2-Diacyl-sn-glycerol <=> UDP + 1,2-Diacyl-3-alpha-D-glucosyl-sn-glycerol (R10850, EC 2.4.1.337). Catalysed by 1,2-diacylglycerol 3-alpha-glucosyltransferase: JCM16776_1738.
- 1,2-Diacyl-3-alpha-D-glucosyl-sn-glycerol <=> alpha-Kojibiosyldiacylglycerol. UDP-glucose + 1,2-Diacyl-3-alpha-D-glucosyl-sn-glycerol <=> UDP + alpha-Kojibiosyldiacylglycerol (R05164, EC 2.4.1.208). Catalysed by 1,2-diacylglycerol-3-alpha-glucose alpha-1,2-glucosyltransferase: JCM16776_1739.
- N-Acetyl-D-glucosamine 6-phosphate <=> D-Glucosamine 6-phosphate. N-Acetyl-D-glucosamine 6-phosphate + H2O <=> D-Glucosamine 6-phosphate + Acetate (R02059, EC 3.5.1.25). Catalysed by N-acetylglucosamine-6-phosphate deacetylase: JCM16776_0106.
- Ethylene glycol <=> Glycolaldehyde. Ethylene glycol + NAD+ <=> Glycolaldehyde + NADH + H+ (R01781, EC 1.1.1.77). Catalysed by lactaldehyde reductase: JCM16776_1129.
- CDP-diacylglycerol <=> Phosphatidylglycerophosphate. CDP-diacylglycerol + sn-Glycerol 3-phosphate <=> CMP + Phosphatidylglycerophosphate (R01801, EC 2.7.8.5). Catalysed by CDP-diacylglycerol---glycerol-3-phosphate 3-phosphatidyltransferase: JCM16776_0829.
- Cardiolipin <=> Phosphatidylglycerol. 2 Phosphatidylglycerol <=> Cardiolipin + Glycerol (R07390, EC 2.7.8.-). Catalysed by cardiolipin synthase A/B: JCM16776_0644.
- D-Glucose 6-phosphate <=> D-Glucose. ATP + D-Glucose <=> ADP + D-Glucose 6-phosphate (R00299, EC 2.7.1.2). Catalysed by glucokinase: JCM16776_0845.
- D-Glucose 6-phosphate <=> D-Fructose 6-phosphate (R00771, EC 5.3.1.9). Catalysed by glucose-6-phosphate isomerase: pgi.
- Cys-Gly <=> Glycine + L-Cysteine. Cys-Gly + H2O <=> L-Cysteine + Glycine (R00899, EC 3.4.13.-). Catalysed by dipeptidase D: JCM16776_0811.
- R-S-Cysteinylglycine <=> S-Substituted L-cysteine. R-S-Cysteinylglycine + H2O <=> S-Substituted L-cysteine + Glycine (R04951, EC 3.4.13.-). Catalysed by dipeptidase D: JCM16776_0811.
- Nitroalkane <=> Nitrite. Ethylnitronate + Oxygen + Reduced FMN <=> Acetaldehyde + Nitrite + FMN + H2O (R00025, EC 1.13.12.16). Catalysed by nitronate monooxygenase: JCM16776_0261.
- L-Asparagine <=> L-Aspartate. ATP + L-Aspartate + Ammonia <=> AMP + Diphosphate + L-Asparagine (R00483, EC 6.3.1.1). Catalysed by aspartate--ammonia ligase: JCM16776_1648.
- ITP <=> IMP. ITP + H2O <=> IMP + Diphosphate (R00720, EC 3.6.1.66). Catalysed by XTP/dITP diphosphohydrolase: JCM16776_0530.
- Ethanol <=> Acetaldehyde. Ethanol + NAD+ <=> Acetaldehyde + NADH + H+ (R00754, EC 1.1.1.1). Catalysed by acetaldehyde dehydrogenase / alcohol dehydrogenase: JCM16776_1554; alcohol dehydrogenase, propanol-preferring: JCM16776_0580.
- Maltose 6'-phosphate <=> D-Glucose 6-phosphate. H2O + Maltose 6'-phosphate <=> D-Glucose + D-Glucose 6-phosphate (R00838, EC 3.2.1.122). Catalysed by maltose-6'-phosphate glucosidase: malH.
- ADP-ribose <=> D-Ribose 5-phosphate. ADP-ribose + H2O <=> AMP + D-Ribose 5-phosphate (R01054, EC 3.6.1.13, 3.6.1.-). Catalysed by ADP-ribose diphosphatase: JCM16776_1254.
- Butanal <=> Butanoyl-CoA. Butanal + CoA + NAD+ <=> Butanoyl-CoA + NADH + H+ (R01172, EC 1.2.1.10). Catalysed by acetaldehyde dehydrogenase / alcohol dehydrogenase: JCM16776_1554.
- Cob(I)alamin <=> Cobamide coenzyme. ATP + Cob(I)alamin <=> Triphosphate + Cobamide coenzyme (R01492, EC 2.5.1.17). Catalysed by cob(I)alamin adenosyltransferase: JCM16776_0847.
- Deoxycytidine <=> dCMP. dCMP + H2O <=> Deoxycytidine + Orthophosphate (R01664, EC 3.1.3.5). Catalysed by 5'-nucleotidase / UDP-sugar diphosphatase: JCM16776_0183.
- (R)-S-Lactoylglutathione <=> (R)-Lactate. (R)-S-Lactoylglutathione + H2O <=> Glutathione + (R)-Lactate (R01736, EC 3.1.2.6). Catalysed by hydroxyacylglutathione hydrolase: JCM16776_0670.
- O-Acetyl-L-homoserine <=> L-Homoserine. Acetyl-CoA + L-Homoserine <=> CoA + O-Acetyl-L-homoserine (R01776, EC 2.3.1.31). Catalysed by homoserine O-succinyltransferase/O-acetyltransferase: JCM16776_0902.
- Propane-1,2-diol <=> (S)-Lactaldehyde. Propane-1,2-diol + NAD+ <=> (S)-Lactaldehyde + NADH + H+ (R02257, EC 1.1.1.77). Catalysed by lactaldehyde reductase: JCM16776_1129.
- (S)-Lactaldehyde <=> Methylglyoxal. (S)-Lactaldehyde + NAD+ <=> Methylglyoxal + NADH + H+ (R10715, EC 1.1.1.6). Catalysed by glycerol dehydrogenase: JCM16776_0677.
- Nicotinamide-beta-riboside <=> Nicotinamide. Nicotinamide-beta-riboside + Orthophosphate <=> Nicotinamide + alpha-D-Ribose 1-phosphate (R02294, EC 2.4.2.1). Catalysed by purine-nucleoside phosphorylase: deoD.
- Nicotinamide-beta-riboside <=> Nicotinamide D-ribonucleotide. Nicotinamide D-ribonucleotide + H2O <=> Nicotinamide-beta-riboside + Orthophosphate (R02323, EC 3.1.3.5). Catalysed by 5'-nucleotidase / UDP-sugar diphosphatase: JCM16776_0183.
- Nicotinamide D-ribonucleotide <=> NAD+. ATP + Nicotinamide D-ribonucleotide <=> Diphosphate + NAD+ (R00137, EC 2.7.7.1). Catalysed by HTH-type transcriptional regulator, transcriptional repressor of NAD biosynthesis genes: JCM16776_0476, JCM16776_1429; bifunctional NMN adenylyltransferase/nudix hydrolase: JCM16776_0421.
- Nicotinamide D-ribonucleotide <=> Nicotinamide. Nicotinamide D-ribonucleotide + Diphosphate <=> Nicotinamide + 5-Phospho-alpha-D-ribose 1-diphosphate (R01271, EC 2.4.2.12). Catalysed by nicotinamide phosphoribosyltransferase: JCM16776_1092.
- Nicotinamide-beta-riboside <=> Nicotinamide D-ribonucleotide. ATP + Nicotinamide-beta-riboside <=> ADP + Nicotinamide D-ribonucleotide (R02324, EC 2.7.1.22). Catalysed by HTH-type transcriptional regulator, transcriptional repressor of NAD biosynthesis genes: JCM16776_0476, JCM16776_1429.
- Deoxycytidine <=> Deoxyuridine. Deoxycytidine + H2O <=> Deoxyuridine + Ammonia (R02485, EC 3.5.4.5). Catalysed by cytidine deaminase: JCM16776_1258.
- Deoxyuridine <=> dUMP. ATP + Deoxyuridine <=> ADP + dUMP (R02099, EC 2.7.1.21). Catalysed by thymidine kinase: JCM16776_1098.
- Deoxyuridine <=> dUMP. dUMP + H2O <=> Deoxyuridine + Orthophosphate (R02102, EC 3.1.3.5). Catalysed by 5'-nucleotidase / UDP-sugar diphosphatase: JCM16776_0183.
- Deoxyuridine <=> Uracil. Deoxyuridine + Orthophosphate <=> Uracil + 2-Deoxy-D-ribose 1-phosphate (R02484, EC 2.4.2.2, 2.4.2.1). Catalysed by pyrimidine-nucleoside phosphorylase: JCM16776_1388; purine-nucleoside phosphorylase: deoD.
- (R)-S-Lactoylglutathione <=> Methylglyoxal. (R)-S-Lactoylglutathione <=> Glutathione + Methylglyoxal (R02530, EC 4.4.1.5). Catalysed by lactoylglutathione lyase: lguL (JCM16776_0465), JCM16776_1977.
- beta-D-Fructose 6-phosphate <=> alpha-D-Glucose 6-phosphate. alpha-D-Glucose 6-phosphate <=> beta-D-Fructose 6-phosphate (R02740, EC 5.3.1.9). Catalysed by glucose-6-phosphate isomerase: pgi.
- 2-Deoxy-D-ribose 1-phosphate <=> 2-Deoxy-D-ribose 5-phosphate (R02749, EC 5.4.2.7). Catalysed by phosphopentomutase: JCM16776_1329.
- 2-Deoxy-D-ribose 5-phosphate <=> D-Glyceraldehyde 3-phosphate. 2-Deoxy-D-ribose 5-phosphate <=> D-Glyceraldehyde 3-phosphate + Acetaldehyde (R01066, EC 4.1.2.4). Catalysed by deoxyribose-phosphate aldolase: JCM16776_1336.
- 3-Oxoacyl-[acyl-carrier protein] <=> (3R)-3-Hydroxyacyl-[acyl-carrier protein]. (3R)-3-Hydroxyacyl-[acyl-carrier protein] + NADP+ <=> 3-Oxoacyl-[acyl-carrier protein] + NADPH + H+ (R02767, EC 1.1.1.100). Catalysed by 3-oxoacyl-[acyl-carrier protein] reductase: JCM16776_0351.
- (3R)-3-Hydroxyacyl-[acyl-carrier protein] <=> trans-2,3-Dehydroacyl-[acyl-carrier protein]. (3R)-3-Hydroxyacyl-[acyl-carrier protein] <=> trans-2,3-Dehydroacyl-[acyl-carrier protein] + H2O (R10208, EC 4.2.1.59). Catalysed by 3-hydroxyacyl-[acyl-carrier-protein] dehydratase: JCM16776_0893.
- UDP-N-acetylmuramoyl-L-alanine <=> UDP-N-acetylmuramoyl-L-alanyl-D-glutamate. ATP + UDP-N-acetylmuramoyl-L-alanine + D-Glutamate <=> ADP + Orthophosphate + UDP-N-acetylmuramoyl-L-alanyl-D-glutamate (R02783, EC 6.3.2.9). Catalysed by UDP-N-acetylmuramoylalanine--D-glutamate ligase: JCM16776_1970.
- UDP-N-acetylmuramoyl-L-alanyl-gamma-D-glutamyl-L-lysine <=> UDPMurNAc(oyl-L-Ala-D-gamma-Glu-L-Lys-D-Ala-D-Ala). ATP + UDP-N-acetylmuramoyl-L-alanyl-gamma-D-glutamyl-L-lysine + D-Alanyl-D-alanine <=> ADP + Orthophosphate + UDPMurNAc(oyl-L-Ala-D-gamma-Glu-L-Lys-D-Ala-D-Ala) (R04573, EC 6.3.2.10). Catalysed by UDP-N-acetylmuramoyl-tripeptide--D-alanyl-D-alanine ligase: JCM16776_1972.
- UDPMurNAc(oyl-L-Ala-D-gamma-Glu-L-Lys-D-Ala-D-Ala) <=> MurAc(oyl-L-Ala-D-gamma-Glu-L-Lys-D-Ala-D-Ala)-diphospho-undecaprenol. UDPMurNAc(oyl-L-Ala-D-gamma-Glu-L-Lys-D-Ala-D-Ala) + di-trans,poly-cis-Undecaprenyl phosphate <=> UMP + MurAc(oyl-L-Ala-D-gamma-Glu-L-Lys-D-Ala-D-Ala)-diphospho-undecaprenol (R05629, EC 2.7.8.13). Catalysed by phospho-N-acetylmuramoyl-pentapeptide-transferase: JCM16776_1971.
- MurAc(oyl-L-Ala-D-gamma-Glu-L-Lys-D-Ala-D-Ala)-diphospho-undecaprenol <=> Undecaprenyl-diphospho-N-acetylmuramoyl-(N-acetylglucosamine)-L-alanyl-gamma-D-glutamyl-L-lysyl-D-alanyl-D-alanine. MurAc(oyl-L-Ala-D-gamma-Glu-L-Lys-D-Ala-D-Ala)-diphospho-undecaprenol + UDP-N-acetyl-alpha-D-glucosamine <=> Undecaprenyl-diphospho-N-acetylmuramoyl-(N-acetylglucosamine)-L-alanyl-gamma-D-glutamyl-L-lysyl-D-alanyl-D-alanine + UDP (R05662, EC 2.4.1.227). Catalysed by UDP-N-acetylglucosamine--N-acetylmuramyl-(pentapeptide) pyrophosphoryl-undecaprenol N-acetylglucosamine transferase: JCM16776_1968.
- XTP <=> Xanthosine 5'-phosphate. XTP + H2O <=> Xanthosine 5'-phosphate + Diphosphate (R02720, EC 3.6.1.66). Catalysed by XTP/dITP diphosphohydrolase: JCM16776_0530.
- Pantetheine <=> Pantetheine 4'-phosphate. ATP + Pantetheine <=> ADP + Pantetheine 4'-phosphate (R02971, EC 2.7.1.33). Catalysed by type III pantothenate kinase: JCM16776_1195.
- UDP-N-acetylmuramoyl-L-alanine <=> UDP-N-acetylmuramate. ATP + UDP-N-acetylmuramate + L-Alanine <=> ADP + Orthophosphate + UDP-N-acetylmuramoyl-L-alanine (R03193, EC 6.3.2.8). Catalysed by UDP-N-acetylmuramate--alanine ligase: JCM16776_1967.
- 2',3'-Cyclic AMP <=> 3'-AMP. 2',3'-Cyclic AMP + H2O <=> 3'-AMP (R03537, EC 3.1.4.16). Catalysed by 2',3'-cyclic-nucleotide 2'-phosphodiesterase / 3'-nucleotidase: JCM16776_0185; 2',3'-cyclic-nucleotide 2'-phosphodiesterase: JCM16776_0661.
- 3'-AMP <=> Adenosine. 3'-AMP + H2O <=> Adenosine + Orthophosphate (R01562, EC 3.1.3.6). Catalysed by 2',3'-cyclic-nucleotide 2'-phosphodiesterase / 3'-nucleotidase: JCM16776_0185.
- 2',3'-Cyclic UMP <=> 3'-UMP. 2',3'-Cyclic UMP + H2O <=> 3'-UMP (R03538, EC 3.1.4.16). Catalysed by 2',3'-cyclic-nucleotide 2'-phosphodiesterase / 3'-nucleotidase: JCM16776_0185; 2',3'-cyclic-nucleotide 2'-phosphodiesterase: JCM16776_0661.
- 3'-UMP <=> Uridine. 3'-UMP + H2O <=> Uridine + Orthophosphate (R01877, EC 3.1.3.6). Catalysed by 2',3'-cyclic-nucleotide 2'-phosphodiesterase / 3'-nucleotidase: JCM16776_0185.
- Carbamate <=> Carbamoyl phosphate. ATP + Carbamate <=> ADP + Carbamoyl phosphate (R01395, EC 6.3.5.5). Catalysed by carbamoyl-phosphate synthase large subunit: carB; carbamoyl-phosphate synthase small subunit: JCM16776_1210.
- D-Allose 6-phosphate <=> D-Allulose 6-phosphate (R09030, EC 5.3.1.6). Catalysed by ribose 5-phosphate isomerase B: rpiB2, JCM16776_1220.
- L-Selenocysteine <=> L-Alanine + Hydrogen selenide. L-Selenocysteine + Reduced acceptor <=> Hydrogen selenide + L-Alanine + Acceptor (R03599, EC 4.4.1.16). Catalysed by cysteine desulfurase / selenocysteine lyase: JCM16776_0359.
- Phylloquinone <=> Phylloquinol. Phylloquinone + NADH + H+ <=> Phylloquinol + NAD+ (R03816, EC 1.6.5.2). Catalysed by NAD(P)H dehydrogenase (quinone): JCM16776_1442.
- Glutaminyl-tRNA <=> L-Glutamyl-tRNA(Gln). Glutaminyl-tRNA + L-Glutamate + Orthophosphate + ADP <=> L-Glutamyl-tRNA(Gln) + L-Glutamine + ATP + H2O (R03905, EC 6.3.5.7). Catalysed by aspartyl-tRNA(Asn)/glutamyl-tRNA(Gln) amidotransferase subunit A: gatA (JCM16776_1730); aspartyl-tRNA(Asn)/glutamyl-tRNA(Gln) amidotransferase subunit B: gatB (JCM16776_1731); aspartyl-tRNA(Asn)/glutamyl-tRNA(Gln) amidotransferase subunit C: JCM16776_1729.
- 2',3'-Cyclic CMP <=> 3'-CMP. 2',3'-Cyclic CMP + H2O <=> 3'-CMP (R03929, EC 3.1.4.16). Catalysed by 2',3'-cyclic-nucleotide 2'-phosphodiesterase / 3'-nucleotidase: JCM16776_0185; 2',3'-cyclic-nucleotide 2'-phosphodiesterase: JCM16776_0661.
- 3'-CMP <=> Cytidine. 3'-CMP + H2O <=> Cytidine + Orthophosphate (R02370, EC 3.1.3.6). Catalysed by 2',3'-cyclic-nucleotide 2'-phosphodiesterase / 3'-nucleotidase: JCM16776_0185.
- L-Selenocystathionine <=> Selenohomocysteine. L-Selenocystathionine + H2O <=> Selenohomocysteine + Ammonia + Pyruvate (R04941, EC 4.4.1.13). Catalysed by cysteine-S-conjugate beta-lyase: JCM16776_1271; cysteine-S-conjugate beta-lyase: JCM16776_0414, JCM16776_1625.
- Selenohomocysteine <=> L-Selenomethionine. Selenohomocysteine + 5-Methyltetrahydropteroyltri-L-glutamate <=> L-Selenomethionine + Tetrahydropteroyltri-L-glutamate (R09365, EC 2.1.1.13, 2.1.1.14). Catalysed by 5-methyltetrahydrofolate--homocysteine methyltransferase: JCM16776_0951; 5-methyltetrahydropteroyltriglutamate--homocysteine methyltransferase: JCM16776_1440.
- L-Selenomethionine <=> Selenomethionyl-tRNA(Met). ATP + L-Selenomethionine + tRNA(Met) <=> AMP + Diphosphate + Selenomethionyl-tRNA(Met) (R04773, EC 6.1.1.10). Catalysed by methionyl-tRNA synthetase: JCM16776_0654.
- 2',3'-Cyclic GMP <=> Guanosine 3'-phosphate. 2',3'-Cyclic GMP + H2O <=> Guanosine 3'-phosphate (R05135, EC 3.1.4.16). Catalysed by 2',3'-cyclic-nucleotide 2'-phosphodiesterase / 3'-nucleotidase: JCM16776_0185; 2',3'-cyclic-nucleotide 2'-phosphodiesterase: JCM16776_0661.
- Guanosine 3'-phosphate <=> Guanosine. Guanosine 3'-phosphate + H2O <=> Guanosine + Orthophosphate (R02148, EC 3.1.3.6). Catalysed by 2',3'-cyclic-nucleotide 2'-phosphodiesterase / 3'-nucleotidase: JCM16776_0185.
- trans-3-Chloroallyl aldehyde <=> trans-3-Chloro-2-propene-1-ol. trans-3-Chloro-2-propene-1-ol + NAD+ <=> trans-3-Chloroallyl aldehyde + NADH + H+ (R05233, EC 1.1.1.1). Catalysed by acetaldehyde dehydrogenase / alcohol dehydrogenase: JCM16776_1554; alcohol dehydrogenase, propanol-preferring: JCM16776_0580.
- cis-3-Chloroallyl aldehyde <=> cis-3-Chloro-2-propene-1-ol. cis-3-Chloro-2-propene-1-ol + NAD+ <=> cis-3-Chloroallyl aldehyde + NADH + H+ (R05234, EC 1.1.1.1). Catalysed by acetaldehyde dehydrogenase / alcohol dehydrogenase: JCM16776_1554; alcohol dehydrogenase, propanol-preferring: JCM16776_0580.
- Chloroacetic acid <=> Glycolate. Chloroacetic acid + H2O <=> Glycolate + Hydrochloric acid (R05287, EC 3.8.1.2). Catalysed by 2-haloacid dehalogenase: JCM16776_0450.
- Cobalt-precorrin 3 <=> Cobalt-precorrin 4. Cobalt-precorrin 3 + S-Adenosyl-L-methionine <=> Cobalt-precorrin 4 + S-Adenosyl-L-homocysteine (R05809, EC 2.1.1.131). Catalysed by precorrin-3B C17-methyltransferase / cobalt-factor III methyltransferase: JCM16776_1553.
- L-Allothreonine <=> Glycine. L-Allothreonine <=> Glycine + Acetaldehyde (R06171, EC 4.1.2.48). Catalysed by threonine aldolase: ltaE.
- (R)-Lipoate <=> Lipoyl-AMP. ATP + (R)-Lipoate <=> Diphosphate + Lipoyl-AMP (R07770, EC 6.3.1.20). Catalysed by lipoate---protein ligase: lplA.
- scyllo-Inositol <=> 2,4,6/3,5-Pentahydroxycyclohexanone. scyllo-Inositol + NADP+ <=> 2,4,6/3,5-Pentahydroxycyclohexanone + NADPH + H+ (R09954, EC 1.1.1.-). Catalysed by scyllo-inositol 2-dehydrogenase (NADP+): JCM16776_1084.
- Maltose 6'-phosphate <=> Maltose. Maltose 6'-phosphate + H2O <=> Maltose + Orthophosphate (R10486, EC 3.1.3.90). Catalysed by maltose 6'-phosphate phosphatase: JCM16776_1312.
- Propane-1,2-diol <=> Hydroxyacetone. Propane-1,2-diol + NAD+ <=> Hydroxyacetone + NADH + H+ (R10717, EC 1.1.1.6). Catalysed by glycerol dehydrogenase: JCM16776_0677.
- L-Allothreonine <=> L-2-Amino-3-oxobutanoic acid. L-Allothreonine + NADP+ <=> L-2-Amino-3-oxobutanoic acid + NADPH + H+ (R10851, EC 1.1.1.381). Catalysed by 3-hydroxy acid dehydrogenase / malonic semialdehyde reductase: JCM16776_0918.
- (S)-2-Aminobutanoate <=> 2-Oxobutanoate. (S)-2-Aminobutanoate + 2-Oxoglutarate <=> 2-Oxobutanoate + L-Glutamate (R10991, EC 2.6.1.42). Catalysed by branched-chain amino acid aminotransferase: JCM16776_1656.
- (R)-Lipoate <=> Enzyme N6-(lipoyl)lysine. ATP + (R)-Lipoate + [Lipoyl-carrier protein]-L-lysine <=> Protein N6-(lipoyl)lysine + AMP + Diphosphate (R11143, EC 6.3.1.20). Catalysed by lipoate---protein ligase: lplA.
- H. pylori KDO2-lipid IVA <=> Stearoyl-KDO2-lipid IVA. Octadecanoyl-[acyl-carrier protein] + H. pylori KDO2-lipid IVA <=> Stearoyl-KDO2-lipid IVA + Acyl-carrier protein (R12193, EC 2.3.1.-). Catalysed by Kdo2-lipid IVA lauroyltransferase/acyltransferase: JCM16776_0658.
- (R)-Lipoate <=> Lipoylprotein. ATP + (R)-Lipoate + Glycine cleavage system H <=> Lipoylprotein + AMP + Diphosphate (R12433, EC 6.3.1.20). Catalysed by lipoate---protein ligase: lplA.
- Dihydrolipoate <=> Dihydrolipoyl-AMP. ATP + Dihydrolipoate <=> Dihydrolipoyl-AMP + Diphosphate (R12434). Catalysed by lipoate---protein ligase: lplA.
- Acyl-[acyl-carrier protein] + Malonyl-[acyl-carrier protein] <=> 3-Oxoacyl-[acyl-carrier protein] + CO2 + Acyl-carrier protein (R02768, EC 2.3.1.179). Catalysed by 3-oxoacyl-[acyl-carrier-protein] synthase II: JCM16776_0872.

[Other genes on the map]
- JCM16776_0778: vacuolar ATP synthase subunit G [K02107]
- JCM16776_0456: ATP synthase F0 subunit alpha [K02108]
- JCM16776_0458: ATP synthase F0 subunit beta [K02109]
- JCM16776_0457: ATP synthase F0 C subunit [K02110]
- JCM16776_0460: F0F1 ATP synthase subunit alpha [K02111; EC 7.1.2.2, 7.2.2.1]
- JCM16776_0462: F0F1 ATP synthase subunit beta [K02112; EC 7.1.2.2, 7.2.2.1]
- JCM16776_0459: ATP synthase F1 subunit delta [K02113]
- JCM16776_0463: ATP synthase F1 subunit epsilon [K02114]
- JCM16776_0461: ATP synthase F1 subunit gamma [K02115]
- JCM16776_0785: vacuolar ATP synthase subunit A [K02117; EC 7.1.2.2, 7.2.2.1]
- JCM16776_0786: vacuolar ATP synthase subunit B [K02118]
- JCM16776_0783: vacuolar ATP synthase subunit C [K02119]
- JCM16776_0787: vacuolar ATP synthase subunit D [K02120]
- JCM16776_0781: vacuolar ATP synthase subunit E [K02121]
- JCM16776_0784: vacuolar ATP synthase subunit F [K02122]
- JCM16776_0779: vacuolar ATP synthase subunit I [K02123]
- JCM16776_0780: vacuolar ATP synthase subunit C [K02124]
- JCM16776_1998: glycosyl transferase family protein [K02843; EC 2.4.99.24]
- JCM16776_0824: penicillin-binding protein [K05366; EC 2.4.99.28, 3.4.16.4]
- pbp2 (JCM16776_1838): penicillin-binding protein 2 [K05515; EC 3.4.16.4]
- JCM16776_1408: serine-type D-Ala-D-Ala carboxypeptidase [K07258; EC 3.4.16.4]
- JCM16776_1710: serine-type D-Ala-D-Ala carboxypeptidase [K07258; EC 3.4.16.4]
- JCM16776_1732: peptidoglycan glycosyltransferase [K08384]

Name of this pathway: Metabolic pathways - Leptotrichia shahii
KEGG pathway lsz01100

[Modules complete in this genome]
- Valine/isoleucine biosynthesis, pyruvate => valine / 2-oxobutanoate => isoleucine (M00019)
- Cysteine biosynthesis, serine => cysteine (M00021)
- Tryptophan biosynthesis, chorismate => tryptophan (M00023)
- C10-C20 isoprenoid biosynthesis, bacteria (M00364)
- Histidine biosynthesis, PRPP => histidine (M00026)
- Ornithine biosynthesis, glutamate => ornithine (M00028)
- De novo pyrimidine biosynthesis, glutamine (+ PRPP) => UMP (M00051)
- beta-Oxidation, acyl-CoA synthesis (M00086)
- Polyamine biosynthesis, arginine => agmatine => putrescine => spermidine (M00133)
- CMP-KDO biosynthesis, ribulose-5P => CMP-KDO (M00063)
- C1-unit interconversion, prokaryotes (M00140)
- Citrate cycle, first carbon oxidation, oxaloacetate => 2-oxoglutarate (M00010)
- Glycolysis, core module involving three-carbon compounds (M00002)
- PRPP biosynthesis, ribose-5P => PRPP (M00005)
- Glycolysis (Embden-Meyerhof pathway), glucose => pyruvate (M00001)
- Proline biosynthesis, glutamate => proline (M00015)
- Threonine biosynthesis, aspartate => homoserine => threonine (M00018)
- Coenzyme A biosynthesis, pantothenate => CoA (M00120)
- Cobalamin biosynthesis, cobyrinate a,c-diamide => cobalamin (M00122)
- UDP-Glc biosynthesis, Glc => UDP-Glc (M00549)
- Isoleucine biosynthesis, threonine => 2-oxobutanoate => isoleucine (M00570)
- F-type ATPase, prokaryotes and chloroplasts (M00157)
- V/A-type ATPase, prokaryotes (M00159)
- Phosphate acetyltransferase-acetate kinase pathway, acetyl-CoA => acetate (M00579)
- Leucine biosynthesis, 2-oxoisovalerate => 2-oxoisocaproate (M00432)
- Fatty acid biosynthesis, initiation (M00082)
- Fatty acid biosynthesis, elongation (M00083)
- Pyruvate oxidation, pyruvate => acetyl-CoA (M00307)
- Arginine biosynthesis, ornithine => arginine (M00844)
- dTDP-L-Rha biosynthesis, Glc-1P => dTDP-L-Rha (M00793)
- Glycogen biosynthesis, glucose-1P => glycogen/starch (M00854)
- UDP-GlcNAc biosynthesis, prokaryotes, Fru-6P => UDP-GlcNAc (M00909)
- Pyridoxal phosphate biosynthesis, R5P + glyceraldehyde-3P + glutamine => pyridoxal-P (M00916)
- UDP-MurNAc biosynthesis, Fru-6P => UDP-MurNAc (M00995)
- GDP-L-Fuc biosynthesis, GDP-Man => GDP-L-Fuc (M01016)
- GDP-D-Rha biosynthesis, GDP-Man => GDP-D-Rha (M01018)

[Related pathways]
- Glycolysis / Gluconeogenesis; Citrate cycle (TCA cycle); Pentose phosphate pathway; Pentose and glucuronate interconversions; Fructose and mannose metabolism; Galactose metabolism; Fatty acid biosynthesis; Fatty acid degradation; Ubiquinone and other terpenoid-quinone biosynthesis; Oxidative phosphorylation; Arginine biosynthesis; Purine metabolism; Pyrimidine metabolism; Alanine, aspartate and glutamate metabolism; Glycine, serine and threonine metabolism; Monobactam biosynthesis; Cysteine and methionine metabolism; Valine, leucine and isoleucine degradation; Valine, leucine and isoleucine biosynthesis; Lysine biosynthesis; Arginine and proline metabolism; Carbapenem biosynthesis; Histidine metabolism; Tyrosine metabolism; Phenylalanine metabolism; Phenylalanine, tyrosine and tryptophan biosynthesis; Novobiocin biosynthesis; Taurine and hypotaurine metabolism; Selenocompound metabolism; Cyanoamino acid metabolism; D-Amino acid metabolism; Glutathione metabolism; Starch and sucrose metabolism; Amino sugar and nucleotide sugar metabolism; Streptomycin biosynthesis; Polyketide sugar unit biosynthesis; Acarbose and validamycin biosynthesis; Lipopolysaccharide biosynthesis; O-Antigen nucleotide sugar biosynthesis; Exopolysaccharide biosynthesis; Peptidoglycan biosynthesis; Teichoic acid biosynthesis; Glycerolipid metabolism; Inositol phosphate metabolism; Glycerophospholipid metabolism; Pyruvate metabolism; Chloroalkane and chloroalkene degradation; Naphthalene degradation; Glyoxylate and dicarboxylate metabolism; Propanoate metabolism; Butanoate metabolism; C5-Branched dibasic acid metabolism; One carbon pool by folate; Methane metabolism; Carbon fixation by Calvin cycle; Other carbon fixation pathways; Thiamine metabolism; Riboflavin metabolism; Vitamin B6 metabolism; Nicotinate and nicotinamide metabolism; Pantothenate and CoA biosynthesis; Biotin metabolism; Lipoic acid metabolism; Folate biosynthesis; Porphyrin metabolism; Terpenoid backbone biosynthesis; Limonene degradation; Nitrogen metabolism; Sulfur metabolism
